Pathway: 2-Oxocarboxylic acid metabolism - Helicovermis profundi
KEGG pathway hprf01210
Organism: Helicovermis profundi (Prokaryotes > Bacteria > Clostridia > Helicovermis)
Genes are placed on KEGG's reference pathway by orthology. The organism may not use every step.
Class: Pathway map

2-Oxocarboxylic acids, also called 2-oxo acids and alpha-keto acids, are the most elementary set of metabolites that includes pyruvate (2-oxopropanoate), 2-oxobutanoate, oxaloacetate (2-oxosuccinate) and 2-oxoglutarate. This diagram illustrates the architecture of chain extension and modification reaction modules for 2-oxocarboxylic acids. The chain extension module RM001 is a tricarboxylic pathway where acetyl-CoA derived carbon is used to extend the chain length by one. The chain modification modules RM002 (including RM032) and RM033, together with a reductive amination step (RC00006 or RC00036), generate basic and branched-chain amino acids, respectively. The modification module RM030 is used in the biosynthesis of glucosinolates, a class of plant secondary metabolites, for conversion to oxime followed by addition of thio-glucose moiety. Furthermore, the chain extension from 2-oxoadipate to 2-oxosuberate is followed by coenzyme B biosynthesis in methonogenic archaea.

## Valine/isoleucine biosynthesis, pyruvate => valine / 2-oxobutanoate => isoleucine (module M00019, complete in this genome)
Step 1: Pyruvate => (S)-2-Acetolactate. (S)-2-Acetolactate + CO2 <=> 2 Pyruvate (R00226, EC 2.2.1.6). Catalysed by acetolactate synthase I/II/III large subunit: ilvB (HLPR_06090), HLPR_06500; acetolactate synthase I/III small subunit: ilvN (HLPR_06490).
Step 2: (S)-2-Acetolactate <=> 3-Hydroxy-3-methyl-2-oxobutanoic acid (R05071, EC 1.1.1.86). Catalysed by ketol-acid reductoisomerase: ilvC (HLPR_06070).
Step 3: 3-Hydroxy-3-methyl-2-oxobutanoic acid => (R)-2,3-Dihydroxy-3-methylbutanoate. (R)-2,3-Dihydroxy-3-methylbutanoate + NADP+ <=> 3-Hydroxy-3-methyl-2-oxobutanoic acid + NADPH + H+ (R04440, EC 1.1.1.86). Catalysed by ketol-acid reductoisomerase: ilvC.
Alternative to steps 2-3: (S)-2-Acetolactate => (R)-2,3-Dihydroxy-3-methylbutanoate. (R)-2,3-Dihydroxy-3-methylbutanoate + NADP+ <=> (S)-2-Acetolactate + NADPH + H+ (R04439, EC 1.1.1.86). Catalysed by ketol-acid reductoisomerase: ilvC.
Step 4: (R)-2,3-Dihydroxy-3-methylbutanoate => 3-Methyl-2-oxobutanoic acid. (R)-2,3-Dihydroxy-3-methylbutanoate <=> 3-Methyl-2-oxobutanoic acid + H2O (R04441, EC 4.2.1.9). Catalysed by dihydroxy-acid dehydratase: ilvD (HLPR_06080).
Step 5: 3-Methyl-2-oxobutanoic acid <=> L-Valine. L-Valine + 2-Oxoglutarate <=> 3-Methyl-2-oxobutanoic acid + L-Glutamate (R01214, EC 2.6.1.42). Catalysed by branched-chain amino acid aminotransferase: HLPR_06520, ilvE (HLPR_09260).
Step 6: New starting compound: 2-Oxobutanoate => (S)-2-Aceto-2-hydroxybutanoate. Pyruvate + 2-Oxobutanoate <=> (S)-2-Aceto-2-hydroxybutanoate + CO2 (R08648, EC 2.2.1.6). Catalysed by acetolactate synthase I/II/III large subunit: ilvB, HLPR_06500; acetolactate synthase I/III small subunit: ilvN.
Step 7: (S)-2-Aceto-2-hydroxybutanoate <=> (R)-3-Hydroxy-3-methyl-2-oxopentanoate (R05069, EC 1.1.1.86). Catalysed by ketol-acid reductoisomerase: ilvC.
Step 8: (R)-3-Hydroxy-3-methyl-2-oxopentanoate => (R)-2,3-Dihydroxy-3-methylpentanoate. (R)-2,3-Dihydroxy-3-methylpentanoate + NADP+ <=> (R)-3-Hydroxy-3-methyl-2-oxopentanoate + NADPH + H+ (R05068, EC 1.1.1.86). Catalysed by ketol-acid reductoisomerase: ilvC.
Step 9: (R)-2,3-Dihydroxy-3-methylpentanoate => (S)-3-Methyl-2-oxopentanoic acid. (R)-2,3-Dihydroxy-3-methylpentanoate <=> (S)-3-Methyl-2-oxopentanoic acid + H2O (R05070, EC 4.2.1.9). Catalysed by dihydroxy-acid dehydratase: ilvD.
Step 10: (S)-3-Methyl-2-oxopentanoic acid <=> L-Isoleucine. L-Isoleucine + 2-Oxoglutarate <=> (S)-3-Methyl-2-oxopentanoic acid + L-Glutamate (R02199, EC 2.6.1.42). Catalysed by branched-chain amino acid aminotransferase: HLPR_06520, ilvE.

## Ornithine biosynthesis, glutamate => ornithine (module M00028, complete in this genome)
Step 1: L-Glutamate => N-Acetyl-L-glutamate. Acetyl-CoA + L-Glutamate <=> CoA + N-Acetyl-L-glutamate (R00259, EC 2.3.1.1). Catalysed by glutamate N-acetyltransferase / amino-acid N-acetyltransferase: argJ (HLPR_13910).
Step 2: N-Acetyl-L-glutamate => N-Acetyl-L-glutamate 5-phosphate. ATP + N-Acetyl-L-glutamate <=> ADP + N-Acetyl-L-glutamate 5-phosphate (R02649, EC 2.7.2.8). Catalysed by acetylglutamate kinase: argB (HLPR_13890).
Step 3: N-Acetyl-L-glutamate 5-phosphate => N-Acetyl-L-glutamate 5-semialdehyde. N-Acetyl-L-glutamate 5-semialdehyde + Orthophosphate + NADP+ <=> N-Acetyl-L-glutamate 5-phosphate + NADPH + H+ (R03443, EC 1.2.1.38). Catalysed by N-acetyl-gamma-glutamyl-phosphate reductase: argC (HLPR_13900).
Step 4: N-Acetyl-L-glutamate 5-semialdehyde => N-Acetylornithine. N-Acetylornithine + 2-Oxoglutarate <=> N-Acetyl-L-glutamate 5-semialdehyde + L-Glutamate (R02283, EC 2.6.1.11). Catalysed by acetylornithine/N-succinyldiaminopimelate aminotransferase: HLPR_13880.
Step 5: N-Acetylornithine => L-Ornithine. N-Acetylornithine + L-Glutamate <=> L-Ornithine + N-Acetyl-L-glutamate (R02282, EC 2.3.1.35). Catalysed by glutamate N-acetyltransferase / amino-acid N-acetyltransferase: argJ.

## Citrate cycle, first carbon oxidation, oxaloacetate => 2-oxoglutarate (module M00010, complete in this genome)
Step 1: Oxaloacetate + Acetyl-CoA => Citrate. Citrate + CoA <=> Acetyl-CoA + H2O + Oxaloacetate (R00351, EC 2.3.3.1, 2.3.3.5). Catalysed by citrate synthase: HLPR_12550.
Step 2: Citrate => Isocitrate. Citrate <=> cis-Aconitate + H2O (R01325, EC 4.2.1.3). Catalysed by aconitate hydratase: HLPR_12570. Then: Isocitrate <=> cis-Aconitate + H2O (R01900, EC 4.2.1.3). Catalysed by aconitate hydratase: HLPR_12570. Alternatively: Citrate <=> Isocitrate (R01324, EC 4.2.1.3). Catalysed by aconitate hydratase: HLPR_12570.
Step 3: Isocitrate => 2-Oxoglutarate. Isocitrate + NAD+ <=> 2-Oxoglutarate + CO2 + NADH + H+ (R00709, EC 1.1.1.41). Catalysed by isocitrate dehydrogenase (NAD+): HLPR_12560.

## Pyruvate oxidation, pyruvate => acetyl-CoA (module M00307, complete in this genome)
Step 1: Pyruvate + Thiamin diphosphate => 2-(alpha-Hydroxyethyl)thiamine diphosphate. Pyruvate + Thiamin diphosphate <=> 2-(alpha-Hydroxyethyl)thiamine diphosphate + CO2 (R00014, EC 2.2.1.6). Catalysed by acetolactate synthase I/II/III large subunit: ilvB, HLPR_06500; acetolactate synthase I/III small subunit: ilvN.
Step 2: 2-(alpha-Hydroxyethyl)thiamine diphosphate + Enzyme N6-(lipoyl)lysine => [Dihydrolipoyllysine-residue acetyltransferase] S-acetyldihydrolipoyllysine + Thiamin diphosphate. Reaction R03270. No gene is listed for this step.
Step 3: [Dihydrolipoyllysine-residue acetyltransferase] S-acetyldihydrolipoyllysine => Acetyl-CoA + Enzyme N6-(dihydrolipoyl)lysine. Reaction R02569. No gene is listed for this step.
Alternative to steps 1-3: Pyruvate => Acetyl-CoA. Pyruvate + CoA + NAD+ <=> Acetyl-CoA + CO2 + NADH + H+ (R00209, EC 1.2.1.104). Catalysed by dihydrolipoyl dehydrogenase: lpdA (HLPR_14460). Alternatively: 2 Reduced ferredoxin + Acetyl-CoA + CO2 + 2 H+ <=> 2 Oxidized ferredoxin + Pyruvate + CoA (R01196, EC 1.2.7.1, 1.2.7.11). Catalysed by pyruvate ferredoxin oxidoreductase alpha subunit: HLPR_01100; pyruvate ferredoxin oxidoreductase beta subunit: porB (HLPR_01090); pyruvate ferredoxin oxidoreductase gamma subunit: porC (HLPR_01120); 2-oxoglutarate/2-oxoacid ferredoxin oxidoreductase subunit alpha: HLPR_05250, HLPR_13810; 2-oxoglutarate/2-oxoacid ferredoxin oxidoreductase subunit beta: HLPR_05260, HLPR_13800; pyruvate-ferredoxin/flavodoxin oxidoreductase: nifJ (HLPR_23880). Alternatively: Pyruvate + CoA + Oxidized flavodoxin <=> Acetyl-CoA + CO2 + Reduced flavodoxin (R10866, EC 1.2.8.1). Catalysed by pyruvate-ferredoxin/flavodoxin oxidoreductase: nifJ.
Step 4: Enzyme N6-(dihydrolipoyl)lysine => Enzyme N6-(lipoyl)lysine. Enzyme N6-(dihydrolipoyl)lysine + NAD+ <=> Enzyme N6-(lipoyl)lysine + NADH + H+ (R07618, EC 1.8.1.4). Catalysed by dihydrolipoyl dehydrogenase: lpdA.

## Leucine biosynthesis, 2-oxoisovalerate => 2-oxoisocaproate (module M00432, partly present)
Step 1: 3-Methyl-2-oxobutanoic acid + Acetyl-CoA => alpha-Isopropylmalate. alpha-Isopropylmalate + CoA <=> Acetyl-CoA + 3-Methyl-2-oxobutanoic acid + H2O (R01213, EC 2.3.3.13). Catalysed by 2-isopropylmalate synthase: HLPR_19040.
Step 2: alpha-Isopropylmalate => (2R,3S)-3-Isopropylmalate. alpha-Isopropylmalate <=> 2-Isopropylmaleate + H2O (R03968, EC 4.2.1.33). Catalysed by 3-isopropylmalate/(R)-2-methylmalate dehydratase small subunit: leuD (HLPR_16080). Then: (2R,3S)-3-Isopropylmalate <=> 2-Isopropylmaleate + H2O (R04001, EC 4.2.1.33). Catalysed by 3-isopropylmalate/(R)-2-methylmalate dehydratase small subunit: leuD.
Step 3: (2R,3S)-3-Isopropylmalate => 4-Methyl-2-oxopentanoate. (2R,3S)-3-Isopropylmalate + NAD+ <=> (2S)-2-Isopropyl-3-oxosuccinate + NADH + H+ (R04426, EC 1.1.1.85). Catalysed by 3-isopropylmalate dehydrogenase: leuB (HLPR_16070). Then: 4-Methyl-2-oxopentanoate + CO2 <=> (2S)-2-Isopropyl-3-oxosuccinate (R01652). Non-enzymatic.

## Further reactions
(R)-2-Methylmalate => 2-Methylmaleate. (R)-2-Methylmalate <=> 2-Methylmaleate + H2O (R03896, EC 4.2.1.35). Catalysed by 3-isopropylmalate/(R)-2-methylmalate dehydratase small subunit: leuD.
2-Methylmaleate => D-erythro-3-Methylmalate. 2-Methylmaleate + H2O <=> D-erythro-3-Methylmalate (R03898, EC 4.2.1.35). Catalysed by 3-isopropylmalate/(R)-2-methylmalate dehydratase small subunit: leuD.
D-erythro-3-Methylmalate => 2-Oxobutanoate. 2-Oxobutanoate + CO2 + NADH + H+ <=> D-erythro-3-Methylmalate + NAD+ (R00994, EC 1.1.1.85). Catalysed by 3-isopropylmalate dehydrogenase: leuB.
L-Aspartate => 4-Phospho-L-aspartate. ATP + L-Aspartate <=> ADP + 4-Phospho-L-aspartate (R00480, EC 2.7.2.4). Catalysed by aspartate kinase: HLPR_03100, HLPR_10190, dapG (HLPR_16310).
4-Phospho-L-aspartate => L-Aspartate 4-semialdehyde. L-Aspartate 4-semialdehyde + Orthophosphate + NADP+ <=> 4-Phospho-L-aspartate + NADPH + H+ (R02291, EC 1.2.1.11). Catalysed by aspartate-semialdehyde dehydrogenase: HLPR_09210.
Links 2-Oxoglutarate + L-Phenylalanine and L-Glutamate + Phenylpyruvate. L-Phenylalanine + 2-Oxoglutarate <=> Phenylpyruvate + L-Glutamate (R00694, EC 2.6.1.1). Catalysed by aspartate aminotransferase: HLPR_00190, HLPR_18500.
Links 2-Oxoglutarate + L-Tyrosine and L-Glutamate + 3-(4-Hydroxyphenyl)pyruvate. L-Tyrosine + 2-Oxoglutarate <=> 3-(4-Hydroxyphenyl)pyruvate + L-Glutamate (R00734, EC 2.6.1.1). Catalysed by aspartate aminotransferase: HLPR_00190, HLPR_18500.
2-Oxoglutarate => Succinyl-CoA. 2 Reduced ferredoxin + Succinyl-CoA + CO2 + 2 H+ <=> 2 Oxidized ferredoxin + 2-Oxoglutarate + CoA (R01197, EC 1.2.7.11, 1.2.7.3). Catalysed by 2-oxoglutarate/2-oxoacid ferredoxin oxidoreductase subunit alpha: HLPR_05250, HLPR_13810; 2-oxoglutarate/2-oxoacid ferredoxin oxidoreductase subunit beta: HLPR_05260, HLPR_13800; 2-oxoglutarate ferredoxin oxidoreductase subunit delta: HLPR_05240, HLPR_13820; 2-oxoglutarate ferredoxin oxidoreductase subunit gamma: HLPR_05270, HLPR_13790.
2-Oxoglutarate => Succinyl-CoA. 2-Oxoglutarate + CoA + NAD+ <=> Succinyl-CoA + CO2 + NADH + H+ (R08549, EC 1.2.1.105). Catalysed by dihydrolipoyl dehydrogenase: lpdA.
2-Oxoadipate => Glutaryl-CoA. 2-Oxoadipate + CoA + NAD+ <=> Glutaryl-CoA + CO2 + NADH + H+ (R01933, EC 1.2.1.-). Catalysed by dihydrolipoyl dehydrogenase: lpdA.
2-Oxoadipate <=> L-2-Aminoadipate. L-2-Aminoadipate + 2-Oxoglutarate <=> 2-Oxoadipate + L-Glutamate (R01939, EC 2.6.1.39). Catalysed by 2-aminoadipate transaminase: HLPR_27450.
3-Methyl-2-oxobutanoic acid => 2-Methylpropanoyl-CoA. 3-Methyl-2-oxobutanoic acid + CoA + NAD+ <=> 2-Methylpropanoyl-CoA + CO2 + NADH + H+ (R01210, EC 1.2.1.25). Catalysed by dihydrolipoyl dehydrogenase: lpdA.
3-Methyl-2-oxobutanoic acid => 2-Methylpropanoyl-CoA. 3-Methyl-2-oxobutanoic acid + CoA + 2 Oxidized ferredoxin <=> 2-Methylpropanoyl-CoA + CO2 + 2 Reduced ferredoxin + H+ (R07160, EC 1.2.7.7). Catalysed by 2-oxoisovalerate ferredoxin oxidoreductase delta subunit: porD (HLPR_01110).
2-Oxobutanoate => Propanoyl-CoA. 2 Oxidized ferredoxin + 2-Oxobutanoate + CoA <=> 2 Reduced ferredoxin + Propanoyl-CoA + CO2 + 2 H+ (R01199, EC 1.2.7.1). Catalysed by pyruvate ferredoxin oxidoreductase alpha subunit: HLPR_01100; pyruvate ferredoxin oxidoreductase beta subunit: porB; pyruvate ferredoxin oxidoreductase gamma subunit: porC.
2-Oxobutanoate <=> (S)-2-Aminobutanoate. (S)-2-Aminobutanoate + 2-Oxoglutarate <=> 2-Oxobutanoate + L-Glutamate (R10991, EC 2.6.1.42). Catalysed by branched-chain amino acid aminotransferase: HLPR_06520, ilvE.
(S)-3-Methyl-2-oxopentanoic acid => (S)-2-Methylbutanoyl-CoA. (S)-3-Methyl-2-oxopentanoic acid + CoA + NAD+ <=> (S)-2-Methylbutanoyl-CoA + CO2 + NADH + H+ (R03171, EC 1.2.1.25). Catalysed by dihydrolipoyl dehydrogenase: lpdA.
(S)-3-Methyl-2-oxopentanoic acid => (S)-2-Methylbutanoyl-CoA. (S)-3-Methyl-2-oxopentanoic acid + CoA + 2 Oxidized ferredoxin <=> (S)-2-Methylbutanoyl-CoA + CO2 + 2 Reduced ferredoxin + H+ (R08567, EC 1.2.7.7). Catalysed by 2-oxoisovalerate ferredoxin oxidoreductase delta subunit: porD.
Oxaloacetate <=> L-Aspartate. L-Aspartate + 2-Oxoglutarate <=> Oxaloacetate + L-Glutamate (R00355, EC 2.6.1.1). Catalysed by aspartate aminotransferase: HLPR_00190, HLPR_18500.
alpha-Isopropylmalate => (2R,3S)-3-Isopropylmalate. (2R,3S)-3-Isopropylmalate <=> alpha-Isopropylmalate (R10170, EC 4.2.1.33). Catalysed by 3-isopropylmalate/(R)-2-methylmalate dehydratase small subunit: leuD.
(2R,3S)-3-Isopropylmalate => 4-Methyl-2-oxopentanoate. (2R,3S)-3-Isopropylmalate + NAD+ <=> 4-Methyl-2-oxopentanoate + CO2 + NADH + H+ (R10052, EC 1.1.1.85). Catalysed by 3-isopropylmalate dehydrogenase: leuB.
4-Methyl-2-oxopentanoate <=> L-Leucine. L-Leucine + 2-Oxoglutarate <=> 4-Methyl-2-oxopentanoate + L-Glutamate (R01090, EC 2.6.1.42). Catalysed by branched-chain amino acid aminotransferase: HLPR_06520, ilvE.
4-Methyl-2-oxopentanoate => 3-Methylbutanoyl-CoA. 4-Methyl-2-oxopentanoate + CoA + NAD+ <=> 3-Methylbutanoyl-CoA + CO2 + NADH + H+ (R01651, EC 1.2.1.25). Catalysed by dihydrolipoyl dehydrogenase: lpdA.
4-Methyl-2-oxopentanoate => 3-Methylbutanoyl-CoA. 4-Methyl-2-oxopentanoate + CoA + 2 Oxidized ferredoxin <=> 3-Methylbutanoyl-CoA + CO2 + 2 Reduced ferredoxin + H+ (R08566, EC 1.2.7.7). Catalysed by 2-oxoisovalerate ferredoxin oxidoreductase delta subunit: porD.
L-Alanine <=> Pyruvate. L-Alanine + Glyoxylate <=> Pyruvate + Glycine (R00369, EC 2.6.1.-). Catalysed by 2-aminoadipate transaminase: HLPR_27450.
Links 2-Oxo-5-methylthiopentanoic acid and Homomethionine. 2-Oxo-5-methylthiopentanoic acid + L-Amino acid <=> Homomethionine + 2-Oxo acid (R08622, EC 2.6.1.-). Catalysed by branched-chain amino acid aminotransferase: HLPR_06520, ilvE.
Links 2-Oxo-6-methylthiohexanoic acid and Dihomomethionine. 2-Oxo-6-methylthiohexanoic acid + L-Amino acid <=> Dihomomethionine + 2-Oxo acid (R08626, EC 2.6.1.-). Catalysed by branched-chain amino acid aminotransferase: HLPR_06520, ilvE.

## Modules complete in this genome
Valine/isoleucine biosynthesis, pyruvate => valine / 2-oxobutanoate => isoleucine (M00019)
Ornithine biosynthesis, glutamate => ornithine (M00028)
Citrate cycle, first carbon oxidation, oxaloacetate => 2-oxoglutarate (M00010)
Pyruvate oxidation, pyruvate => acetyl-CoA (M00307)
